Chloroalkane and chloroalkene degradation in Lacticaseibacillus casei
Subsystem of Lactobacillus casei strain W14 (Tjmoutinho/Lactobacillus), a genome-scale metabolic model of Lacticaseibacillus casei. It holds 3 reactions and 4 genes.
The model file names no subsystems; reactions are grouped by the subsystem or pathway that their identifiers have in BiGG, VMH, KEGG or MetaCyc, so a group may be only a fragment of its pathway.

1. trans-3-Chloro-2-propene-1-ol:NAD+ oxidoreductase (rxn14054_c), EC 1.1.1.1
   NAD + trans-3-Chloro-2-propene-1-ol <=> NADH + H+ + 3-Chloroallyl aldehyde  (cytosol)
   Genes: 1582__SBML_DOTVSBML_DOT__peg_._1401 or 1582__SBML_DOTVSBML_DOT__peg_._2765 or 1582__SBML_DOTVSBML_DOT__peg_._511

2. cis-3-Chloro-2-propene-1-ol:NAD+ oxidoreductase (rxn14089_c), EC 1.1.1.1
   NAD + cis-3-Chloro-2-propene-1-ol <=> NADH + H+ + cis-3-Chloroallyl aldehyde  (cytosol)
   Genes: 1582__SBML_DOTVSBML_DOT__peg_._1401 or 1582__SBML_DOTVSBML_DOT__peg_._2765 or 1582__SBML_DOTVSBML_DOT__peg_._511

3. dichloromethane chloride-lyase (adding H2O; chloride-hydrolysing; formaldehyde-forming) (rxn00428_c), EC 4.5.1.3
   H2O + Dichloromethane <=> Formaldehyde + 2 H+ + 2 Cl-  (cytosol)
   Genes: 1582__SBML_DOTVSBML_DOT__peg_._1205

Genes: 1582__SBML_DOTVSBML_DOT__peg_._1401, 1582__SBML_DOTVSBML_DOT__peg_._2765, 1582__SBML_DOTVSBML_DOT__peg_._511, 1582__SBML_DOTVSBML_DOT__peg_._1205